Purine catabolism in Salmonella enterica subsp enterica serovar Typhimurium str UK 1
Subsystem of AGORA2 Salmonella enterica subsp enterica serovar Typhimurium str UK 1, a genome-scale metabolic model of Salmonella enterica subsp enterica serovar Typhimurium str UK 1, version 2.01. It holds 17 reactions and 23 genes.

1. 5aizc decarboxylase, EC 4.1.1.21
   5-amino-1-(5-phospho-D-ribosyl)imidazole-4-carboxylate + H+ => 5-amino-1-(5-phospho-D-ribosyl)imidazole + CO2  (cytosol)
   Genes: (STMUK_RS02710 and STMUK_RS02715) or STMUK_RS02710 or STMUK_RS02715
   MetaNetX MNXR81638

2. 5-Hydroxyisourate amidohydrolase
   5-Hydroxyisourate + H2O <=> 5-Hydroxy-2-oxo-4-ureido-2,5-dihydro-1H-imidazole-5-carboxylate + H+  (cytosol)
   Genes: WP_000459930.1 or STMUK_RS05735 or WP_000126580.1

3. Adenosine Deaminase, EC 3.5.4.4
   Adenosine + H2O + H+ => Inosine + Ammonium  (cytosol)
   Genes: WP_000565569.1 or STMUK_RS07280
   Rhea 24411; KEGG R01560; MetaNetX MNXR95432

4. Purine-Nucleoside Phosphorylase (Inosine), EC 2.4.2.1, 2.4.2.15
   Inosine + phosphate <=> Hypoxanthine + alpha-D-Ribose 1-phosphate  (cytosol)
   Genes: STMUK_RS23045 or STMUK_RS12445 or (WP_001119761.1 or WP_000224870.1)
   Rhea 27649; KEGG R01863; MetaNetX MNXR103347

5. Purine-Nucleoside Phosphorylase (Deoxyinosine), EC 2.4.2.1, 2.4.2.4
   Deoxyinosine + phosphate <=> 2-Deoxy-D-ribose 1-phosphate + Hypoxanthine  (cytosol)
   Genes: STMUK_RS23045 or STMUK_RS12445 or (WP_001119761.1 or WP_000224870.1)
   Rhea 27753; KEGG R02748; MetaNetX MNXR103348

6. Purine-Nucleoside Phosphorylase (Deoxyadenosine), EC 2.4.2.1
   2-deoxyadenosine + phosphate <=> 2-Deoxy-D-ribose 1-phosphate + Adenine  (cytosol)
   Genes: STMUK_RS23045 or STMUK_RS12445 or (WP_001119761.1 or WP_000224870.1)
   Rhea 27745; KEGG R02557; MetaNetX MNXR103344

7. Purine-Nucleoside Phosphorylase (Deoxyguanosine), EC 2.4.2.1, 2.4.2.4
   Deoxyguanosine + phosphate <=> 2-Deoxy-D-ribose 1-phosphate + Guanine  (cytosol)
   Genes: STMUK_RS23045 or STMUK_RS12445 or (WP_000224870.1 or WP_001119761.1)
   Rhea 27741; KEGG R01969; MetaNetX MNXR103346

8. Guanine Deaminase, EC 3.5.4.3
   Guanine + H2O + H+ => Ammonium + Xanthine  (cytosol)
   Genes: STMUK_RS07280 or WP_000565569.1
   Rhea 14668; KEGG R01676; MetaNetX MNXR100464

9. xanthine phosphoribosyltransferase, EC 2.4.2.22, 2.4.2.8
   5-Phospho-alpha-D-ribose 1-diphosphate + Xanthine => Diphosphate + Xanthosine 5-phosphate  (cytosol)
   Genes: STMUK_RS00865 or STMUK_RS01625 or WP_001292018.1
   KEGG R02142; MetaNetX MNXR105243

10. Purine-Nucleoside Phosphorylase (Guanosine), EC 2.4.2.1, 2.4.2.15
   Guanosine + phosphate <=> Guanine + alpha-D-Ribose 1-phosphate  (cytosol)
   Genes: STMUK_RS23045 or STMUK_RS12445 or (WP_000224870.1 or WP_001119761.1)
   Rhea 13236; KEGG R02147; MetaNetX MNXR103345

11. Purine nucleoside:orthophosphate ribosyltransferase
   Nebularine + phosphate <=> Purine + alpha-D-Ribose 1-phosphate  (cytosol)
   Genes: WP_000224870.1 or WP_001119761.1

12. adenosine hydrolase, EC 3.2.2.8
   Adenosine + H2O => Adenine + D-ribose  (cytosol)
   Genes: STMUK_RS00260
   MetaNetX MNXR68287

13. allantoinase, EC 3.5.2.5
   Allantoin + H2O => allantoate + H+  (cytosol)
   Genes: STMUK_RS02660
   MetaNetX MNXR81659

14. Allantoate amidinohydrolase, EC 3.5.3.4
   allantoate + H2O <=> (-)-Ureidoglycolate + Urea  (cytosol)
   Genes: WP_000195682.1
   MetaNetX MNXR665

15. ureidoglycolate dehydrogenase, EC 1.1.1.154
   NAD+ + (-)-Ureidoglycolate => H+ + NADH + Oxalureate  (cytosol)
   Genes: (WP_000104231.1 or WP_000703934.1 or STMUK_RS02685) or (WP_000104231.1 or WP_000703934.1 or STMUK_RS02685)
   MetaNetX MNXR5296

16. (S)-urdglyc[c]:nad[c]P+ oxidoreductase, EC 1.1.1.154
   NADP+ + (-)-Ureidoglycolate <=> H+ + NADPH + Oxalureate  (cytosol)
   Genes: (WP_000104231.1 or STMUK_RS02685 or WP_000703934.1) or (WP_000703934.1 or STMUK_RS02685 or WP_000104231.1)
   MetaNetX MNXR6856

17. 5-Nucleotidase (IMP), EC 3.1.3.5, 3.1.3.99
   H2O + IMP => Inosine + phosphate  (cytosol)
   Genes: STMUK_RS20685 or STMUK_RS02520 or STMUK_RS00170
   Rhea 27721; KEGG R01126; MetaNetX MNXR102030

Genes: STMUK_RS02710, STMUK_RS02715, WP_000459930.1, STMUK_RS05735, WP_000126580.1, WP_000565569.1, STMUK_RS07280, STMUK_RS00260, WP_000195682.1, STMUK_RS02660, STMUK_RS20685, STMUK_RS02520, STMUK_RS00170, WP_000224870.1, WP_001119761.1, STMUK_RS23045, STMUK_RS12445, WP_000104231.1, WP_000703934.1, STMUK_RS02685, STMUK_RS00865, STMUK_RS01625, WP_001292018.1